Central Metabolism in an organism or community that the file does not name
Subsystem of P2_G8 (Mvgnu/glyclact), a genome-scale metabolic model of an organism or community that the file does not name. It holds 6 reactions and 8 genes.
The model file names no subsystems; reactions are grouped by the subsystem or pathway that their identifiers have in BiGG, VMH, KEGG or MetaCyc, so a group may be only a fragment of its pathway.

1. Glycerol-3-phosphate dehydrogenase (FAD) (G3PD), EC 1.1.5.3, 1.1.99.5
   FAD + Glycerol 3-phosphate ⇌ Dihydroxyacetone phosphate + FADH2  (cytosol)
   Genes: MBJDDIIC_02996

2. Isobutyryl-CoA mutase (IBTMr), EC 5.4.99.13
   Butanoyl-CoA ⇌ Isobutyryl-CoA  (cytosol)
   Genes: MBJDDIIC_00128

3. Inositol 2-dehydrogenase (INS2D), EC 1.1.1.18
   Myo-Inositol + NAD+ → 2-Inosose + H+ + NADH  (cytosol)
   Genes: MBJDDIIC_01949

4. 3-oxoacid CoA-transferase (Succinyl-CoA: acetoacetate) (OCOAT1), EC 2.8.3.5
   Acetoacetate + Succinyl-CoA ⇌ Acetoacetyl-CoA + Succinate  (cytosol)
   Genes: MBJDDIIC_00489 or (MBJDDIIC_00488 and MBJDDIIC_00489)

5. Fumarate reductase / succinate dehydrogenase (irreversible) (periplasmic, membrane potential dissipating) (FRD2rpp)
   2 H+ [periplasm] + Menaquinone 8 [cytosol] + Succinate [cytosol] → Fumarate [cytosol] + 2 H+ [cytosol] + Menaquinol 8 [cytosol]
   Genes: MBJDDIIC_01662 and MBJDDIIC_01663 and MBJDDIIC_01664

6. Vinylacetyl-CoA Delta-isomerase (VACOAI), EC 5.3.3.3
   Vinylacetyl-CoA ⇌ Crotonoyl-CoA  (cytosol)

Genes: MBJDDIIC_01662, MBJDDIIC_01663, MBJDDIIC_01664, MBJDDIIC_02996, MBJDDIIC_00128, MBJDDIIC_01949, MBJDDIIC_00489, MBJDDIIC_00488